# Fructose Metabolism (SMP0442332)

Organism: Bacteroides salyersiae WAL 10018 = DSM 18765 = JCM 12988
Category: Metabolite Pathway / Metabolic
Propagated by homology from SMP0000930

## Description
Fructose metabolism begins with the transport of Beta-D-fructofuranose through a fructose PTS permease, resulting in a Beta-D-fructofuranose 1-phosphate. This compound is phosphorylated by an ATP driven 1-phosphofructokinase resulting in a fructose 1,6-biphosphate. This compound can either react with a fructose bisphosphate aldolase class 1 resulting in D-glyceraldehyde 3-phosphate and a dihydroxyacetone phosphate or through a fructose biphosphate aldolase class 2 resulting in a D-glyceraldehyde 3-phosphate. This compound can then either react in a reversible triosephosphate isomerase resulting in a dihydroxyacetone phosphate or react with a phosphate through a NAD dependent Glyceraldehyde 3-phosphate dehydrogenase resulting in a glyceric acid 1,3-biphosphate. This compound is desphosphorylated by a phosphoglycerate kinase resulting in a 3-phosphoglyceric acid.This compound in turn can either react with a 2,3-bisphosphoglycerate-independent phosphoglycerate mutase or a 2,3-bisphosphoglycerate-independent phosphoglycerate mutase resulting in a 2-phospho-D-glyceric acid. This compound interacts with an enolase resulting in a phosphoenolpyruvic acid and water. Phosphoenolpyruvic acid can react either through a AMP driven phosphoenoylpyruvate synthase or a ADP driven pyruvate kinase protein complex resulting in a pyruvic acid. Pyruvic acid reacts with CoA through a NAD driven pyruvate dehydrogenase complex resulting in a carbon dioxide and a Acetyl-CoA which gets incorporated into the TCA cycle pathway.